One subsystem of 29382.24 (emmamglass/PATHGENN), a genome-scale metabolic model of Staphylococcus cohnii: 14 reactions and 14 genes.
The model file names no subsystems; reactions are grouped by the subsystem or pathway that their identifiers have in BiGG, VMH, KEGG or MetaCyc, so a group may be only a fragment of its pathway.
Identifiers like scoh:BZ166_08615 are KEGG genes, often of other species, which seem to stand in for this genome's matching genes.

reaction | equation | compartment | EC | gene rule | PMID
Acetolactate Synthase | 2 Pyruvate + H+ → ALCTT + CO2 | cytosol | 2.2.1.6 | scoh:BZ166_08615 or snl:BJD96_04575 | -
2,3-Dihydroxy-3-Methylbutanoate:Nadp+ Oxidoreductase (Isomerizing) | NADPH + H+ + ALCTT ⇌ 2,3-Dihydroxy-isovalerate + NADP | cytosol | 1.1.1.86 | scoh:BZ166_08610 | -
2,3-Dihydroxy-3-methylbutanoate hydro-lyase | 2,3-Dihydroxy-isovalerate → H2O + 3-Methyl-2-oxobutanoate | cytosol | 4.2.1.9 | sxy:BE24_07730 or scoh:BZ166_03510 | -
3-CH3-2-OXOBUTANOATE-OH-CH3-XFER-RXN | H2O + 3-Methyl-2-oxobutanoate + 5-10-Methylenetetrahydrofolate ⇌ Tetrahydrofolate + 2-Dehydropantoate | cytosol | 2.1.2.11 | seqo:SE1039_24100 | -
(R)-Pantoate:NADP+ 2-oxidoreductase | Pantoate + NADP ⇌ 2-Dehydropantoate + NADPH + H+ | cytosol | 1.1.1.169 | scoh:BZ166_11490 or snl:BJD96_01660 | -
CoA:apo-[acyl-carrier-protein] pantetheinephosphotransferase | apo-ACP + CoA ⇌ Adenosine 3-5-bisphosphate + ACP | cytosol | 2.7.8.-, 2.7.8.7 | scoh:BZ166_08510 | -
ATP:pantothenate 4'-phosphotransferase | Pantetheine + ATP ⇌ Phosphopantetheine + ADP + H+ | cytosol | 2.7.1.33, 2.7.1.34 | snl:BJD96_04150 | -
Dephospho-CoA nucleotidohydrolase | Dephospho-CoA + H2O ⇌ Phosphopantetheine + AMP + 2 H+ | cytosol | 3.6.1.9 | cug:C1N91_03625 | -
Pantetheine-Phosphate Adenylyltransferase | ATP + Phosphopantetheine → PPi + Dephospho-CoA | cytosol | 2.7.7.3 | scoh:BZ166_00255 | -
Dephospho-Coa Kinase | ATP + Dephospho-CoA → ADP + CoA + H+ | cytosol | 2.7.1.24 | scoh:BZ166_09960 | -
ATP:pantothenate 4'-phosphotransferase | ATP + PAN ⇌ ADP + H+ + 4-phosphopantothenate | cytosol | 2.7.1.33 | snl:BJD96_04150 | -
(R)-4'-Phosphopantothenate:L-Cysteine Ligase | 4-phosphopantothenate + L-Cysteine + CTP → PPi + CMP + 2 H+ + (R)-4'-Phosphopantothenoyl-L-cysteine | cytosol | 6.3.2.5 | scoh:BZ166_12285 | -
N-[(R)-4'-Phosphopantothenoyl]-L-cysteine carboxy-lyase | (R)-4'-Phosphopantothenoyl-L-cysteine + H+ → CO2 + Phosphopantetheine | cytosol | 4.1.1.36 | scoh:BZ166_12285 | -
ATP:pantothenate 4'-phosphotransferase | N-Pantothenoylcysteine + ATP ⇌ ADP + H+ + (R)-4'-Phosphopantothenoyl-L-cysteine | cytosol | 2.7.1.33 | snl:BJD96_04150 | -

Subsystem: Pantothenate and CoA biosynthesis